Lysine biosynthesis in Veillonella magna (metagenomic species pangenome msp_0968c)
Subsystem of Gut microbiome atlas model msp_0968c, a genome-scale metabolic model of Veillonella magna (metagenomic species pangenome msp_0968c). It holds 14 reactions.
The model file names no subsystems; reactions are grouped by the subsystem or pathway that their identifiers have in BiGG, VMH, KEGG or MetaCyc, so a group may be only a fragment of its pathway.

- 2-Oxoglutarate + L-2-Aminoadipate <=> L-Glutamate + 2-Oxoadipate in the cytosol. L-2-Aminoadipate:2-oxoglutarate aminotransferase (EC 2.6.1.39), no gene assigned.
- 2-Oxoglutarate + N-acetyl-LL-2,6-diaminopimelate <=> L-Glutamate + L-2-Acetamido-6-oxopimelate in the cytosol. Acetyl-L,L-diaminopimelate aminotransferase (EC 2.6.1.-), no gene assigned.
- 2-Oxoglutarate + N-Succinyl-L-2,6-diaminopimelate <=> L-Glutamate + N-Succinyl-L-2-amino-6-oxopimelate in the cytosol. N-Succinyl-L-2,6-diaminoheptanedioate:2-ocoglytarate (EC 2.6.1.17), no gene assigned.
- H2O + Acetyl-CoA + tetrahydrodipicolinate <=> CoA + L-2-Acetamido-6-oxopimelate in the cytosol. Acetyl-CoA:L-2,3,4,5-tetrahydrodipicolinate N2-acetyltransferase (EC 2.3.1.89), no gene assigned.
- H2O + N-acetyl-LL-2,6-diaminopimelate => Acetate + LL-2,6-Diaminopimelate in the cytosol. N6-Acetyl-LL-2,6-diaminoheptanedioate amidohydrolase (EC 3.5.1.47), no gene assigned.
- H2O + N-Succinyl-L-2,6-diaminopimelate <=> Succinate + LL-2,6-Diaminopimelate in the cytosol. N-Succinyl-LL-2,6-diaminoheptanedioate amidohydrolase (EC 3.5.1.18), no gene assigned.
- LL-2,6-Diaminopimelate <=> meso-2,6-Diaminopimelate in the cytosol. LL-2,6-Diaminoheptanedioate 2-epimerase (EC 5.1.1.7), no gene assigned.
- H+ + meso-2,6-Diaminopimelate => CO2 + L-Lysine in the cytosol. meso-2,6-Diaminoheptanedioate carboxy-lyase (EC 4.1.1.20), no gene assigned.
- H2O + NADP + meso-2,6-Diaminopimelate <=> NADPH + NH3 + H+ + L-2-Amino-6-oxopimelate in the cytosol. meso-2,6-diaminoheptanedioate:NADP+ oxidoreductase (deaminating) (EC 1.4.1.16), no gene assigned.
- ATP + meso-2,6-Diaminopimelate + UDP-N-acetylmuramoyl-L-alanyl-D-glutamate => ADP + Phosphate + H+ + UDP-N-acetylmuramoyl-L-alanyl-D-gamma-glutamyl-meso-2-6-diaminopimelate in the cytosol. UDP-N-acetylmuramoyl-L-alanyl-D-glutamate:meso-2,6- (EC 6.3.2.13), no gene assigned.
- ATP + Ala-Ala + UDP-N-acetylmuramoyl-L-alanyl-D-gamma-glutamyl-meso-2-6-diaminopimelate => ADP + Phosphate + H+ + UDP-N-acetylmuramoyl-L-alanyl-D-glutamyl-6-carboxy-L-lysyl-D-alanyl- D-alanine in the cytosol. UDP-N-acetylmuramoyl-L-alanyl-D-glutamyl-meso-2,6- (EC 6.3.2.10, 6.3.2.15), no gene assigned.
- 2-Oxoglutarate + LL-2,6-Diaminopimelate => H2O + L-Glutamate + H+ + tetrahydrodipicolinate in the cytosol. LL-2,6-diaminoheptanedioate:2-oxoglutarate aminotransferase (EC 2.6.1.83), no gene assigned.
- NAD + tetrahydrodipicolinate <=> NADH + H+ + Dihydrodipicolinate in the cytosol. 2,3,4,5-Tetrahydrodipicolinate:NAD+ oxidoreductase (EC 1.3.1.26), no gene assigned.
- NADP + tetrahydrodipicolinate <=> NADPH + H+ + Dihydrodipicolinate in the cytosol. 2,3,4,5-Tetrahydrodipicolinate:NADP+ oxidoreductase (EC 1.3.1.26), no gene assigned.